A KEGG organism pathway
Organism: Flavobacterium sp. CFS9 (Prokaryotes > Bacteria > Bacteroidota > Flavobacterium)
The steps and any description are KEGG's general ones. This genome's genes are matched to them by orthology.
Only part of this genome's gene assignments is listed here.

[Reaction sequence 1 (genes listed for only part of it)]
1) L-Glutamate => N-Acetyl-L-glutamate. Reaction R00259.
2) N-Acetyl-L-glutamate => N-Acetyl-L-glutamate 5-phosphate. ATP + N-Acetyl-L-glutamate <=> ADP + N-Acetyl-L-glutamate 5-phosphate (R02649, EC 2.7.2.8). Catalysed by acetylglutamate kinase: argB (CFS9_33400).
3) N-Acetyl-L-glutamate 5-phosphate => N-Acetyl-L-glutamate 5-semialdehyde. N-Acetyl-L-glutamate 5-semialdehyde + Orthophosphate + NADP+ <=> N-Acetyl-L-glutamate 5-phosphate + NADPH + H+ (R03443, EC 1.2.1.38). Catalysed by N-acetyl-gamma-glutamyl-phosphate reductase: argC (CFS9_33350).
4) N-Acetyl-L-glutamate 5-semialdehyde => N-Acetylornithine. N-Acetylornithine + 2-Oxoglutarate <=> N-Acetyl-L-glutamate 5-semialdehyde + L-Glutamate (R02283, EC 2.6.1.11). Catalysed by acetylornithine/N-succinyldiaminopimelate aminotransferase: CFS9_31970.
5) N-Acetylornithine => L-Ornithine. Reaction R00669 or R02282.

[Further reactions]
* N-(L-Arginino)succinate => L-Arginine + Fumarate. N-(L-Arginino)succinate <=> Fumarate + L-Arginine (R01086, EC 4.3.2.1). Catalysed by argininosuccinate lyase: argH (CFS9_33420).
* L-Glutamine => Carbamoyl phosphate. 2 ATP + L-Glutamine + HCO3- + H2O <=> 2 ADP + Orthophosphate + L-Glutamate + Carbamoyl phosphate (R00575, EC 6.3.5.5). Catalysed by carbamoyl-phosphate synthase large subunit: carB (CFS9_07310); carbamoyl-phosphate synthase small subunit: carA (CFS9_09760).
* L-Glutamate <=> Ammonia. L-Glutamate + NADP+ + H2O <=> 2-Oxoglutarate + Ammonia + NADPH + H+ (R00248, EC 1.4.1.4). Catalysed by glutamate dehydrogenase (NADP+): gdhA (CFS9_12770).
* L-Glutamine => Ammonia. L-Glutamine + H2O <=> L-Glutamate + Ammonia (R00256, EC 6.3.5.5). Catalysed by carbamoyl-phosphate synthase large subunit: carB; carbamoyl-phosphate synthase small subunit: carA.

The pathway described above: Arginine biosynthesis - Flavobacterium sp. CFS9
KEGG pathway flq00220
Class: Metabolism > Amino acid metabolism
